Methane metabolism in Loigolactobacillus backii
Subsystem of Lactobacillus backii strain L101 (Tjmoutinho/Lactobacillus), a genome-scale metabolic model of Loigolactobacillus backii. It holds 3 reactions and 6 genes.
The model file names no subsystems; reactions are grouped by the subsystem or pathway that their identifiers have in BiGG, VMH, KEGG or MetaCyc, so a group may be only a fragment of its pathway.

1. ATP:D-fructose-6-phosphate 1-phosphotransferase, EC 2.7.1.11
   ATP + D-fructose-6-phosphate ⇌ ADP + H+ + D-fructose-1,6-bisphosphate  (cytosol)
   Genes: 375175__SBML_DOT&SBML_DOT__peg_._759 or (375175__SBML_DOT&SBML_DOT__peg_._1655 or 375175__SBML_DOT&SBML_DOT__peg_._2612)

2. D-Fructose-1,6-bisphosphate 1-phosphohydrolase, EC 3.1.3.11
   H2O + D-fructose-1,6-bisphosphate → Phosphate + D-fructose-6-phosphate  (cytosol)
   Genes: 375175__SBML_DOT&SBML_DOT__peg_._1079 or 375175__SBML_DOT&SBML_DOT__peg_._575

3. D-fructose-1,6-bisphosphate D-glyceraldehyde-3-phosphate-lyase (glycerone-phosphate-forming), EC 4.1.2.13
   D-fructose-1,6-bisphosphate ⇌ Glycerone-phosphate + Glyceraldehyde3-phosphate  (cytosol)
   Genes: 375175__SBML_DOT&SBML_DOT__peg_._1653